A KEGG organism pathway
Organism: Actinobacillus pleuropneumoniae JL03 (serotype 3) (Prokaryotes > Bacteria > other Gammaproteobacteria > Actinobacillus)
Derived from the reference map by orthology, which does not show that the pathway is active here.

## Reaction sequence 1
(1) UDP => dUDP. dUDP + Thioredoxin disulfide + H2O <=> Thioredoxin + UDP (R02018, EC 1.17.4.1). Catalysed by ribonucleoside-diphosphate reductase alpha chain: nrdA (APJL_1009), nrdA_1 (APJL_0149); ribonucleoside-diphosphate reductase beta chain: nrdB_1 (APJL_0148), nrdB (APJL_1010).
(2) dUDP <=> dUTP. ATP + dUDP <=> ADP + dUTP (R02331, EC 2.7.4.6). Catalysed by nucleoside-diphosphate kinase: ndk (APJL_0367).
(3) dUTP => dUMP. dUTP + H2O <=> dUMP + Diphosphate (R02100, EC 3.6.1.23). Catalysed by dUTP diphosphatase: dut (APJL_2015).
(4) dUMP => dTMP. dUMP + 5,10-Methylenetetrahydrofolate <=> Dihydrofolate + dTMP (R02101, EC 2.1.1.45). Catalysed by thymidylate synthase: thyA (APJL_0116).
(5) dTMP => dTDP. ATP + dTMP <=> ADP + dTDP (R02094, EC 2.7.4.9). Catalysed by dTMP kinase: tmk (APJL_1853).
(6) dTDP <=> dTTP. ATP + dTDP <=> ADP + dTTP (R02093, EC 2.7.4.6). Catalysed by nucleoside-diphosphate kinase: ndk.

## Reaction sequence 2
(1) UMP <=> UDP. ATP + UMP <=> ADP + UDP (R00158, EC 2.7.4.22). Catalysed by uridylate kinase: pyrH (APJL_0562).
(2) UDP <=> UTP. ATP + UDP <=> ADP + UTP (R00156, EC 2.7.4.6). Catalysed by nucleoside-diphosphate kinase: ndk.
(3) UTP => CTP. ATP + UTP + Ammonia <=> ADP + Orthophosphate + CTP (R00571, EC 6.3.4.2). Catalysed by CTP synthase: pyrG (APJL_0137). Alternatively: ATP + UTP + L-Glutamine + H2O <=> ADP + Orthophosphate + CTP + L-Glutamate (R00573, EC 6.3.4.2). Catalysed by CTP synthase: pyrG.
(4) CTP <=> CDP. ATP + CDP <=> ADP + CTP (R00570, EC 2.7.4.6). Catalysed by nucleoside-diphosphate kinase: ndk.

## Reaction sequence 3
(1) ADP => dADP. dADP + Thioredoxin disulfide + H2O <=> Thioredoxin + ADP (R02017, EC 1.17.4.1). Catalysed by ribonucleoside-diphosphate reductase alpha chain: nrdA, nrdA_1; ribonucleoside-diphosphate reductase beta chain: nrdB_1, nrdB.
(2) dADP => dATP. ATP + dADP <=> ADP + dATP (R01137, EC 2.7.4.6). Catalysed by nucleoside-diphosphate kinase: ndk.
(3) New starting compound: GDP => dGDP. dGDP + Thioredoxin disulfide + H2O <=> GDP + Thioredoxin (R02019, EC 1.17.4.1). Catalysed by ribonucleoside-diphosphate reductase alpha chain: nrdA, nrdA_1; ribonucleoside-diphosphate reductase beta chain: nrdB_1, nrdB.
(4) dGDP => dGTP. ATP + dGDP <=> ADP + dGTP (R01857, EC 2.7.4.6). Catalysed by nucleoside-diphosphate kinase: ndk.
(5) New starting compound: CDP => dCDP. dCDP + Thioredoxin disulfide + H2O <=> Thioredoxin + CDP (R02024, EC 1.17.4.1). Catalysed by ribonucleoside-diphosphate reductase alpha chain: nrdA, nrdA_1; ribonucleoside-diphosphate reductase beta chain: nrdB_1, nrdB.
(6) dCDP <=> dCTP. ATP + dCDP <=> ADP + dCTP (R02326, EC 2.7.4.6). Catalysed by nucleoside-diphosphate kinase: ndk.
(7) New starting compound: UDP => dUDP. Reaction R02018 (nrdA, nrdA_1, nrdB_1, nrdB), as in step 1 of reaction sequence 1.
(8) dUDP <=> dUTP. Reaction R02331 (ndk), as in step 2 of reaction sequence 1.

## Reaction sequence 4 (genes listed for only part of it)
(1) L-Glutamine => Carbamoyl phosphate. Reaction R00575. No gene is listed for this step.
(2) Carbamoyl phosphate => N-Carbamoyl-L-aspartate. Reaction R01397. No gene is listed for this step.
(3) N-Carbamoyl-L-aspartate <=> (S)-Dihydroorotate. Reaction R01993. No gene is listed for this step.
(4) (S)-Dihydroorotate <=> Orotate. (S)-Dihydroorotate + Quinone <=> Orotate + Hydroquinone (R01868, EC 1.3.5.2). Catalysed by dihydroorotate dehydrogenase: pyrD (APJL_0777).
(5) Orotate + 5-Phospho-alpha-D-ribose 1-diphosphate <=> Orotidine 5'-phosphate. Orotidine 5'-phosphate + Diphosphate <=> Orotate + 5-Phospho-alpha-D-ribose 1-diphosphate (R01870, EC 2.4.2.10). Catalysed by orotate phosphoribosyltransferase: pryE (APJL_0333).
(6) Orotidine 5'-phosphate => UMP. Orotidine 5'-phosphate <=> UMP + CO2 (R00965, EC 4.1.1.23). Catalysed by orotidine-5'-phosphate decarboxylase: pyrF (APJL_0738).

## Further reactions
  3-Oxopropanoate => 3-Hydroxypropanoate. 3-Hydroxypropanoate + NADP+ <=> 3-Oxopropanoate + NADPH + H+ (R09289, EC 1.1.1.-). Catalysed by 3-hydroxy acid dehydrogenase / malonic semialdehyde reductase: APJL_0495.
  Uracil => UMP. UMP + Diphosphate <=> Uracil + 5-Phospho-alpha-D-ribose 1-diphosphate (R00966, EC 2.4.2.9). Catalysed by uracil phosphoribosyltransferase: upp (APJL_0419); pyrimidine operon attenuation protein / uracil phosphoribosyltransferase: pyrR (APJL_0422).
  UMP => Uridine. UMP + H2O <=> Uridine + Orthophosphate (R00963, EC 3.1.3.5, 3.1.3.-). Catalysed by 5'/3'-nucleotidase: surE (APJL_1974); pyrimidine 5'-nucleotidase: APJL_0133; 5'-nucleotidase / UDP-sugar diphosphatase: APJL_0771.
  Uridine => UMP. ATP + Uridine <=> ADP + UMP (R00964, EC 2.7.1.48). Catalysed by uridine kinase: udk (APJL_0842).
  UMP => Uracil. UMP + H2O <=> Uracil + D-Ribose 5-phosphate (R12955, EC 3.2.2.10). Catalysed by pyrimidine/purine-5'-nucleotide nucleosidase: APJL_0146.
  Uridine => UMP. UTP + Uridine <=> UDP + UMP (R00967). Catalysed by uridine kinase: udk.
  Uridine => UMP. GTP + Uridine <=> GDP + UMP (R00968, EC 2.7.1.48). Catalysed by uridine kinase: udk.
  Uridine => UMP. ITP + Uridine <=> IDP + UMP (R00970). Catalysed by uridine kinase: udk.
  Uridine <=> Uracil. Uridine + Orthophosphate <=> Uracil + alpha-D-Ribose 1-phosphate (R01876, EC 2.4.2.3). Catalysed by uridine phosphorylase: udp (APJL_1878).
  Uridine => UMP. dGTP + Uridine <=> dGDP + UMP (R01880). Catalysed by uridine kinase: udk.
  Uridine => UMP. dTTP + Uridine <=> dTDP + UMP (R02097). Catalysed by uridine kinase: udk.
  Uridine => UMP. dCTP + Uridine <=> dCDP + UMP (R02327). Catalysed by uridine kinase: udk.
  Uridine => UMP. dUTP + Uridine <=> dUDP + UMP (R02332). Catalysed by uridine kinase: udk.
  dUMP => dUDP. ATP + dUMP <=> ADP + dUDP (R02098, EC 2.7.4.9). Catalysed by dTMP kinase: tmk.
  dUMP => Deoxyuridine. dUMP + H2O <=> Deoxyuridine + Orthophosphate (R02102, EC 3.1.3.5, 3.1.3.-). Catalysed by 5'/3'-nucleotidase: surE; pyrimidine 5'-nucleotidase: APJL_0133; 5'-nucleotidase / UDP-sugar diphosphatase: APJL_0771.
  Deoxyuridine => dUMP. ATP + Deoxyuridine <=> ADP + dUMP (R02099, EC 2.7.1.21). Catalysed by thymidine kinase: tdk (APJL_0617).
  Deoxyuridine <=> Uracil. Deoxyuridine + Orthophosphate <=> Uracil + 2-Deoxy-D-ribose 1-phosphate (R02484, EC 2.4.2.3). Catalysed by uridine phosphorylase: udp.
  dTMP => Thymidine. dTMP + H2O <=> Thymidine + Orthophosphate (R01569, EC 3.1.3.5, 3.1.3.-). Catalysed by 5'/3'-nucleotidase: surE; pyrimidine 5'-nucleotidase: APJL_0133; 5'-nucleotidase / UDP-sugar diphosphatase: APJL_0771.
  Thymidine => dTMP. ATP + Thymidine <=> ADP + dTMP (R01567, EC 2.7.1.21). Catalysed by thymidine kinase: tdk.
  dTMP => Thymine. dTMP + H2O <=> Thymine + 2-Deoxy-D-ribose 1-phosphate (R12956, EC 3.2.2.10). Catalysed by pyrimidine/purine-5'-nucleotide nucleosidase: APJL_0146.
  dTTP => dTMP. dTTP + H2O <=> dTMP + Diphosphate (R11323, EC 3.6.1.9, 3.6.1.-). Catalysed by nucleoside triphosphate diphosphatase: mazG (APJL_0624); nucleoside triphosphate pyrophosphatase: APJL_1088.
  UTP => UMP. UTP + H2O <=> UMP + Diphosphate (R00662, EC 3.6.1.9, 3.6.1.-). Catalysed by nucleoside triphosphate diphosphatase: mazG; nucleoside triphosphate pyrophosphatase: APJL_1088.
  UTP => dUTP. UTP + Formate <=> dUTP + CO2 + H2O (R11635, EC 1.1.98.6). Catalysed by ribonucleoside-triphosphate reductase (formate): APJL_0164.
  CTP => CMP. CTP + H2O <=> CMP + Diphosphate (R00515, EC 3.6.1.9, 3.6.1.-). Catalysed by nucleoside triphosphate diphosphatase: mazG; nucleoside triphosphate pyrophosphatase: APJL_1088.
  CMP => Cytosine. CMP + H2O <=> Cytosine + D-Ribose 5-phosphate (R00510, EC 3.2.2.10). Catalysed by pyrimidine/purine-5'-nucleotide nucleosidase: APJL_0146.
  Cytidine => CMP. ATP + Cytidine <=> ADP + CMP (R00513, EC 2.7.1.48). Catalysed by uridine kinase: udk.
  CMP => Cytidine. CMP + H2O <=> Cytidine + Orthophosphate (R00511, EC 3.1.3.5, 3.1.3.-). Catalysed by 5'/3'-nucleotidase: surE; pyrimidine 5'-nucleotidase: APJL_0133; 5'-nucleotidase / UDP-sugar diphosphatase: APJL_0771.
  Cytidine => CMP. UTP + Cytidine <=> UDP + CMP (R00516). Catalysed by uridine kinase: udk.
  CMP <=> CDP. ATP + CMP <=> ADP + CDP (R00512, EC 2.7.4.25). Catalysed by CMP/dCMP kinase: cmkA (APJL_0743).
  dCMP => Deoxycytidine. dCMP + H2O <=> Deoxycytidine + Orthophosphate (R01664, EC 3.1.3.5, 3.1.3.-). Catalysed by 5'/3'-nucleotidase: surE; pyrimidine 5'-nucleotidase: APJL_0133; 5'-nucleotidase / UDP-sugar diphosphatase: APJL_0771.
  dCMP <=> dCDP. ATP + dCMP <=> ADP + dCDP (R01665, EC 2.7.4.25). Catalysed by CMP/dCMP kinase: cmkA.
  2'-Deoxy-5-hydroxymethylcytidine-5'-diphosphate => 2'-Deoxy-5-hydroxymethylcytidine-5'-triphosphate. 2'-Deoxy-5-hydroxymethylcytidine-5'-diphosphate + ATP <=> 2'-Deoxy-5-hydroxymethylcytidine-5'-triphosphate + ADP (R00139, EC 2.7.4.6). Catalysed by nucleoside-diphosphate kinase: ndk.
  Deoxycytidine => Deoxyuridine. Deoxycytidine + H2O <=> Deoxyuridine + Ammonia (R02485, EC 3.5.4.5). Catalysed by cytidine deaminase: cdd (APJL_1361).
  dCTP => dUTP. dCTP + H2O <=> dUTP + Ammonia (R02325, EC 3.5.4.13). Catalysed by dCTP deaminase: dcd (APJL_0843).
  Cytidine => CMP. GTP + Cytidine <=> GDP + CMP (R00517, EC 2.7.1.48). Catalysed by uridine kinase: udk.
  Cytidine => CMP. dATP + Cytidine <=> dADP + CMP (R01548). Catalysed by uridine kinase: udk.
  Cytidine => Uridine. Cytidine + H2O <=> Uridine + Ammonia (R01878, EC 3.5.4.5). Catalysed by cytidine deaminase: cdd.
  Cytidine => CMP. dGTP + Cytidine <=> dGDP + CMP (R02091). Catalysed by uridine kinase: udk.
  Cytidine => CMP. dCTP + Cytidine <=> dCDP + CMP (R02371). Catalysed by uridine kinase: udk.
  Cytidine => CMP. dUTP + Cytidine <=> dUDP + CMP (R02372). Catalysed by uridine kinase: udk.
  CTP => dCTP. CTP + Formate <=> dCTP + CO2 + H2O (R11636, EC 1.1.98.6). Catalysed by ribonucleoside-triphosphate reductase (formate): APJL_0164.
  2',3'-Cyclic UMP => 3'-UMP. 2',3'-Cyclic UMP + H2O <=> 3'-UMP (R03538, EC 3.1.4.16). Catalysed by 2',3'-cyclic-nucleotide 2'-phosphodiesterase / 3'-nucleotidase: ushA (APJL_0637), APJL_1779.
  3'-UMP => Uridine. 3'-UMP + H2O <=> Uridine + Orthophosphate (R01877, EC 3.1.3.6). Catalysed by 2',3'-cyclic-nucleotide 2'-phosphodiesterase / 3'-nucleotidase: ushA, APJL_1779; 5'/3'-nucleotidase: surE.
  2',3'-Cyclic CMP => 3'-CMP. 2',3'-Cyclic CMP + H2O <=> 3'-CMP (R03929, EC 3.1.4.16). Catalysed by 2',3'-cyclic-nucleotide 2'-phosphodiesterase / 3'-nucleotidase: ushA, APJL_1779.
  3'-CMP => Cytidine. 3'-CMP + H2O <=> Cytidine + Orthophosphate (R02370, EC 3.1.3.6). Catalysed by 2',3'-cyclic-nucleotide 2'-phosphodiesterase / 3'-nucleotidase: ushA, APJL_1779; 5'/3'-nucleotidase: surE.

Name of this pathway: Pyrimidine metabolism - Actinobacillus pleuropneumoniae JL03 (serotype 3)
KEGG pathway apj00240
Class: Metabolism > Nucleotide metabolism

## Modules complete in this genome
  Pyrimidine ribonucleotide biosynthesis, UMP => UDP/UTP,CDP/CTP (M00052)
  Deoxyribonucleotide biosynthesis, ADP/GDP/CDP/UDP => dATP/dGTP/dCTP/dUTP (M00053)
  Pyrimidine deoxyribonucleotide biosynthesis, UDP => dTTP (M00938)
